Lactobacillus brevis strain 47f (Tjmoutinho/Lactobacillus): Taurine and hypotaurine metabolism
Organism: Levilactobacillus brevis
3 reactions and 4 genes.
The model file names no subsystems; reactions are grouped by the subsystem or pathway that their identifiers have in BiGG, VMH, KEGG or MetaCyc, so a group may be only a fragment of its pathway.

1. ATP:acetate phosphotransferase (rxn00225_c), EC 2.7.2.1, 2.7.2.15
   ATP + Acetate <=> ADP + Acetylphosphate  (cytosol)
   Genes: 1580__SBML_DOT:SBML_DOT__peg_._1365 or 1580__SBML_DOT:SBML_DOT__peg_._593

2. acetyl-CoA:phosphate acetyltransferase (rxn00173_c), EC 2.3.1.8
   Phosphate + Acetyl-CoA <=> CoA + Acetylphosphate  (cytosol)
   Genes: 1580__SBML_DOT:SBML_DOT__peg_._1602

3. L-arginine:taurine amidinotransferase (rxn14301_c), EC 2.1.4.1
   L-Arginine + Taurine <=> Ornithine + Taurocyamine  (cytosol)
   Genes: 1580__SBML_DOT:SBML_DOT__peg_._1436